Fructose and mannose metabolism in an organism or community that the file does not name
Subsystem of Prokaryote_Universal (emmamglass/reconstructor), a genome-scale metabolic model of an organism or community that the file does not name. It holds 108 reactions.
The model file names no subsystems; reactions are grouped by the subsystem or pathway that their identifiers have in BiGG, VMH, KEGG or MetaCyc, so a group may be only a fragment of its pathway.

reaction | equation | compartment | EC | gene rule | PMID
D-Mannose Aldose-Ketose-Isomerase | D-Mannose <=> D-Fructose | cytosol | 5.3.1.7 | - | -
D-Mannitol:ferricytochrome-c 2-oxidoreductase | 2 Cytochrome c3+ + D-Mannitol <=> 2 H+ + D-Fructose + 2 Cytochrome c2+ | cytosol | 1.1.2.2 | - | -
ATP:D-fructose 1-phosphotransferase | ATP + D-Fructose <=> ADP + H+ + D-fructose-1-phosphate | cytosol | 2.7.1.3 | - | -
ATP:D-fructose-1-phosphate 6-phosphotransferase | ATP + D-fructose-1-phosphate <=> ADP + H+ + D-fructose-1,6-bisphosphate | cytosol | 2.7.1.56 | - | -
Fructose-1-Phosphate Kinase | ATP + D-fructose-1-phosphate <=> ADP + H+ + D-fructose-1,6-bisphosphate | cytosol | 2.7.1.56 | - | -
D-Fructose 1-phosphate D-glyceraldehyde-3-phosphate-lyase | D-fructose-1-phosphate <=> Glycerone-phosphate + D-Glyceraldehyde | cytosol | 4.1.2.13 | - | -
L-Fuculose-1-phosphate lactaldehyde-lyase | L-Fuculose1-phosphate <=> Glycerone-phosphate + L-Lactaldehyde | cytosol | 4.1.2.17 | - | -
L-Rhamnulose-1-phosphate lactaldehyde-lyase | L-Rhamnulose 1-phosphate <=> Glycerone-phosphate + L-Lactaldehyde | cytosol | 4.1.2.19 | - | -
D-Fructose 1-phosphate D-glyceraldehyde-3-phosphate-lyase | D-fructose-1-phosphate <=> Glycerone-phosphate + D-Glyceraldehyde | cytosol | 4.1.2.13 | - | -
D-Fructose 1-phosphate D-glyceraldehyde-3-phosphate-lyase | D-fructose-1-phosphate <=> Glycerone-phosphate + D-Glyceraldehyde | cytosol | 4.1.2.13 | - | -
L-Fuculose-1-Phosphate Lactaldehyde-Lyase | L-Fuculose1-phosphate <=> Glycerone-phosphate + L-Lactaldehyde | cytosol | 4.1.2.17 | - | -
D-Fructose 1-phosphate D-glyceraldehyde-3-phosphate-lyase | D-fructose-1-phosphate <=> Glycerone-phosphate + D-Glyceraldehyde | cytosol | 4.1.2.13 | - | -
ATP:D-glyceraldehyde 3-phosphotransferase | ATP + D-Glyceraldehyde <=> ADP + H+ + Glyceraldehyde3-phosphate | cytosol | 2.7.1.28 | - | -
rxn01619 | 2-Dehydro-3-deoxy-L-rhamnonate <=> Pyruvate + L-Lactaldehyde | cytosol | 4.1.2.-, 4.1.2.53 | - | -
Protein-N(pai)-phosphohistidine:sugar N(pai)-phosphotransferase | D-Fructose + Protein N-pros-phosphohistidine <=> D-fructose-1-phosphate + Protein histidine | cytosol | 2.7.1.69 | - | -
ATP:D-fructose-1-phosphate 6-phosphotransferase | ATP + D-fructose-1-phosphate <=> ADP + H+ + 1,6-di-O-phosphonato-beta-D-fructofuranose | cytosol | 2.7.1.56 | - | -
Diphosphate:Beta-D-Fructose-6-Phosphate 1-Phosphotransferase | PPi + 6-O-phosphonato-beta-D-fructofuranose <=> Phosphate + H+ + 1,6-di-O-phosphonato-beta-D-fructofuranose | cytosol | 2.7.1.90 | - | -
ATP:D-fructose-1-phosphate 6-phosphotransferase | ATP + D-fructose-1-phosphate <=> ADP + H+ + 1,6-di-O-phosphonato-beta-D-fructofuranose | cytosol | 2.7.1.56 | - | -
Protein-N(pai)-phosphohistidine:sugar N(pai)-phosphotransferase | D-Mannose + Protein N-pros-phosphohistidine <=> D-mannose-6-phosphate + Protein histidine | cytosol | 2.7.1.69 | - | -
Atp:D-Mannose 6-Phosphotransferase | ATP + D-Mannose <=> ADP + H+ + D-mannose-6-phosphate | cytosol | 2.7.1.1, 2.7.1.7 | - | -
D-Mannose 6-phosphate 1,6-phosphomutase | D-mannose-6-phosphate <=> D-Mannose1-phosphate | cytosol | 5.4.2.8 | - | -
Gdp-Mannose Mannophosphohydrolase | H2O + GDP-mannose <=> 2 H+ + GMP + D-Mannose1-phosphate | cytosol | 3.6.1.-, 3.6.1.21 | - | -
GDP:D-mannose-1-phosphate guanylyltransferase | GDP + D-Mannose1-phosphate <=> Phosphate + GDP-mannose | cytosol | 2.7.7.22 | - | -
GDP-D-mannose:NAD+ 6-oxidoreductase | H2O + 2 NAD + GDP-mannose <=> 2 NADH + 3 H+ + GDP-D-mannuronate | cytosol | 1.1.1.132 | - | -
Gdp-Mannose 4,6-Hydro-Lyase (Gdp-4-Dehydro-6-Deoxy-D-Mannose-Forming) | GDP-mannose => H2O + GDP-4-dehydro-D-rhamnose | cytosol | 4.2.1.47 | - | -
GDP-6-deoxy-D-talose:NAD+ 4-oxidoreductase | NAD + GDP-6-deoxy-D-talose <=> NADH + H+ + GDP-4-dehydro-D-rhamnose | cytosol | 1.1.1.135 | - | -
GDP-6-deoxy-D-mannose:NAD+ 4-oxidoreductase | NAD + GDP-D-rhamnose <=> NADH + H+ + GDP-4-dehydro-D-rhamnose | cytosol | 1.1.1.187, 1.1.1.281 | - | -
GDP-6-deoxy-D-talose:NADP+ 4-oxidoreductase | NADP + GDP-6-deoxy-D-talose <=> NADPH + H+ + GDP-4-dehydro-D-rhamnose | cytosol | 1.1.1.135 | - | -
GDP-6-deoxy-D-mannose:NADP+ 4-oxidoreductase | NADP + GDP-D-rhamnose <=> NADPH + H+ + GDP-4-dehydro-D-rhamnose | cytosol | 1.1.1.187, 1.1.1.281 | - | -
GDP-L-fucose:NADP+ 4-oxidoreductase (3,5-epimerizing) | NADP + GDP-L-fucose <=> NADPH + H+ + GDP-4-dehydro-D-rhamnose | cytosol | 1.1.1.271 | - | -
GDP-L-fucose synthase | NADPH + H+ + GDP-4-dehydro-D-rhamnose <=> NADP + GDP-L-fucose | cytosol | 1.1.1.271 | - | -
Gtp:Beta-L-Fucose-1-Phosphate Guanylyltransferase | GTP + L-Fucose 1-phosphate <=> PPi + GDP-L-fucose | cytosol | 2.7.7.30 | - | -
Fucose-1-phosphate guanylyltransferase | GTP + L-Fucose 1-phosphate <=> PPi + GDP-L-fucose | cytosol | 2.7.7.30 | - | -
Fucose-1-phosphate guanylyltransferase | GTP + L-Fucose 1-phosphate <=> PPi + GDP-L-fucose | cytosol | 2.7.7.30 | - | -
GDP-mannose:3-phosphoglycerate 3-a-D-mannosyltransferase | GDP-mannose + 3-Phosphoglycerate <=> GDP + 2-(alpha-D-Mannosyl)-3-phosphoglycerate | cytosol | 2.4.1.217 | - | -
alpha-D-mannosyl-3-phosphoglycerate phosphohydrolase | H2O + 2-(alpha-D-Mannosyl)-3-phosphoglycerate => Phosphate + alpha-Mannosylglycerate | cytosol | 3.1.3.70 | - | -
GDP-D-mannose 4,6-dehydratase | GDP-mannose => H2O + GDP-4-dehydro-D-rhamnose | cytosol | 4.2.1.47 | - | -
GDP-D-mannose 4,6-dehydratase | GDP-mannose => H2O + GDP-4-dehydro-D-rhamnose | cytosol | 4.2.1.47 | - | -
GTP:alpha-D-mannose-1-phosphate guanylyltransferase | GTP + D-Mannose1-phosphate => PPi + GDP-mannose | cytosol | 2.7.7.13 | - | -
D-Mannose 6-phosphate 1,6-phosphomutase | D-Mannose1-phosphate <=> D-mannose-6-phosphate | cytosol | 5.4.2.8 | - | -
ATP:D-mannose 6-phosphotransferase | ATP + ALPHA-D-MANNOSE <=> ADP + H+ + D-mannose-6-phosphate | cytosol | 2.7.1.1 | - | -
ATP:D-mannose 6-phosphotransferase | ATP + beta-D-Mannose <=> ADP + H+ + D-mannose-6-phosphate | cytosol | 2.7.1.1 | - | -
D-mannose-6-phosphate aldose-ketose-isomerase | D-mannose-6-phosphate <=> 6-O-phosphonato-beta-D-fructofuranose | cytosol | 5.3.1.8 | - | -
ATP:D-fructose 6-phosphotransferase | ATP + D-Fructose <=> ADP + H+ + 6-O-phosphonato-beta-D-fructofuranose | cytosol | 2.7.1.1, 2.7.1.4 | - | -
D-Mannitol-1-Phosphate:Nad+ 5-Oxidoreductase | NAD + D-mannitol-1-phosphate <=> NADH + H+ + 6-O-phosphonato-beta-D-fructofuranose | cytosol | 1.1.1.140 | - | -
D-allulose-6-phosphate 3-epimerase | Allulose 6-phosphate <=> 6-O-phosphonato-beta-D-fructofuranose | cytosol | 5.1.3.- | - | -
Fructokinase (Phosphorylating) | ATP + keto-D-fructose <=> ADP + H+ + 6-O-phosphonato-beta-D-fructofuranose | cytosol | 2.7.1.1, 2.7.1.4 | - | -
ATP:D-fructose 6-phosphotransferase | ATP + D-Fructose <=> ADP + H+ + 6-O-phosphonato-beta-D-fructofuranose | cytosol | 2.7.1.1, 2.7.1.4 | - | -
ATP:D-fructose 6-phosphotransferase | ATP + D-Fructose <=> ADP + H+ + 6-O-phosphonato-beta-D-fructofuranose | cytosol | 2.7.1.1, 2.7.1.4 | - | -
D-mannose-6-phosphate aldose-ketose-isomerase | D-mannose-6-phosphate <=> 6-O-phosphonato-beta-D-fructofuranose | cytosol | 5.3.1.8 | - | -
D-mannose-6-phosphate aldose-ketose-isomerase | D-mannose-6-phosphate <=> 6-O-phosphonato-beta-D-fructofuranose | cytosol | 5.3.1.8 | - | -
Hexokinase | ATP + keto-D-fructose <=> ADP + H+ + 6-O-phosphonato-beta-D-fructofuranose | cytosol | 2.7.1.1, 2.7.1.4 | - | -
Atp:D-Fructose-6-Phosphate 2-Phosphotransferase | ATP + 6-O-phosphonato-beta-D-fructofuranose <=> ADP + H+ + D-Fructose 2,6-bisphosphate | cytosol | 2.7.1.105 | - | -
D-Fructose-2,6-bisphosphate 6-phosphohydrolase | H2O + D-Fructose 2,6-bisphosphate <=> Phosphate + beta-D-Fructose 2-phosphate | cytosol | 3.1.3.54 | - | -
D-Fructose 2-phosphate phosphatase | H2O + beta-D-Fructose 2-phosphate => Phosphate + D-Fructose | cytosol | 3.1.3.- | - | -
D-Mannitol:NAD+ 2-oxidoreductase | NAD + D-Mannitol <=> NADH + H+ + D-Fructose | cytosol | 1.1.1.11, 1.1.1.124, 1.1.1.138 | - | -
D-Mannitol:NADP+ 2-oxidoreductase | NADP + D-Mannitol <=> NADPH + H+ + D-Fructose | cytosol | 1.1.1.124, 1.1.1.138, 1.1.99.11 | - | -
D-Glucitol:NAD+ 2-oxidoreductase | NAD + Sorbitol <=> NADH + H+ + D-Fructose | cytosol | 1.1.1.124, 1.1.1.138, 1.1.1.14 | - | -
D-mannose aldose-ketose-isomerase | ALPHA-D-MANNOSE <=> D-Fructose | cytosol | 5.3.1.7 | - | -
D-mannose aldose-ketose-isomerase | beta-D-Mannose <=> D-Fructose | cytosol | 5.3.1.7 | - | -
alpha-D-Glucose aldose-ketose-isomerase | ALPHA-D-GLUCOSE <=> D-Fructose | cytosol | 5.3.1.5 | - | -
beta-D-Fructan fructohydrolase | H2O + Levan <=> D-Fructose | cytosol | 3.2.1.80 | - | -
alpha-D-Glucose aldose-ketose-isomerase | ALPHA-D-GLUCOSE <=> D-Fructose | cytosol | 5.3.1.5 | - | -
alpha-D-Glucose aldose-ketose-isomerase | ALPHA-D-GLUCOSE <=> D-Fructose | cytosol | 5.3.1.5 | - | -
ATP:D-fructose-6-phosphate 2-phosphotransferase | ATP + D-fructose-6-phosphate <=> ADP + H+ + D-Fructose 2,6-bisphosphate | cytosol | 2.7.1.105 | - | -
D-Fructose-2,6-Bisphosphate 2-Phosphohydrolase | H2O + D-Fructose 2,6-bisphosphate => Phosphate + 6-O-phosphonato-beta-D-fructofuranose | cytosol | 3.1.3.46, 3.1.3.46- | - | -
6-Phosphofructo-2-Kinase 1 | ATP + D-fructose-6-phosphate <=> ADP + H+ + D-Fructose 2,6-bisphosphate | cytosol | 2.7.1.105 | - | -
3.1.3.46-RXN | H2O + D-Fructose 2,6-bisphosphate => Phosphate + 6-O-phosphonato-beta-D-fructofuranose | cytosol | 3.1.3.46, 3.1.3.46- | - | -
Protein-N(pai)-phosphohistidine:sugar N(pai)-phosphotransferase | Protein N-pros-phosphohistidine + ALPHA-D-MANNOSE <=> D-mannose-6-phosphate + Protein histidine | cytosol | 2.7.1.69 | - | -
Protein-N(pai)-phosphohistidine:sugar N(pai)-phosphotransferase | beta-D-Mannose + Protein N-pros-phosphohistidine <=> D-mannose-6-phosphate + Protein histidine | cytosol | 2.7.1.69 | - | -
ATP:D-mannose 6-phosphotransferase | ATP + D-Mannose <=> ADP + H+ + D-mannose-6-phosphate | cytosol | 2.7.1.1, 2.7.1.7 | - | -
ATP:D-mannose 6-phosphotransferase | ATP + D-Mannose <=> ADP + H+ + D-mannose-6-phosphate | cytosol | 2.7.1.1, 2.7.1.7 | - | -
Protein-N(pai)-phosphohistidine:sugar N(pai)-phosphotransferase | D-Mannitol + Protein N-pros-phosphohistidine <=> Protein histidine + 1-O-phosphonato-D-mannitol | cytosol | 2.7.1.69 | - | -
Protein-N(pai)-phosphohistidine:sugar N(pai)-phosphotransferase | L-Sorbose + Protein N-pros-phosphohistidine <=> L-Sorbose 1P + Protein histidine | cytosol | 2.7.1.69 | - | -
rxn02313 | NADPH + H+ + L-Sorbose 1P <=> NADP + D-mannitol-1-phosphate | cytosol | 1.1.1.- | - | -
D-sorbitol-6-phosphate:NAD 2-oxidoreductase | NAD + D-mannitol-1-phosphate <=> NADH + H+ + D-fructose-6-phosphate | cytosol | 1.1.1.140 | - | -
D-Allulose-6-Phosphate 3-Epimerase | Allulose 6-phosphate <=> D-fructose-6-phosphate | cytosol | 5.1.3.- | - | -
D-sorbitol-6-phosphate:NAD 2-oxidoreductase | NAD + D-mannitol-1-phosphate <=> NADH + H+ + D-fructose-6-phosphate | cytosol | 1.1.1.140 | - | -
Protein-N(pai)-phosphohistidine:sugar N(pai)-phosphotransferase | Sorbitol + Protein N-pros-phosphohistidine <=> D-mannitol-1-phosphate + Protein histidine | cytosol | 2.7.1.69 | - | -
D-Mannitol-1-phosphate phosphohydrolase | H2O + 1-O-phosphonato-D-mannitol <=> Phosphate + D-Mannitol | cytosol | 3.1.3.22 | - | -
D-Mannitol:Nadp+ 2-Oxidoreductase | NADP + D-Mannitol <=> NADPH + H+ + keto-D-fructose | cytosol | 1.1.1.124, 1.1.1.138, 1.1.99.11 | - | -
Mannose-1-Phosphate Guanylyltransferase | GTP + D-Mannose1-phosphate => PPi + GDP-mannose | cytosol | 2.7.7.13 | - | -
L-Rhamnose ketol-isomerase | L-Rhamnose <=> L-Rhamnulose | cytosol | 5.3.1.14 | - | -
ATP:L-rhamnulose 1-phosphotransferase | ATP + L-Rhamnulose <=> ADP + H+ + L-Rhamnulose 1-phosphate | cytosol | 2.7.1.5 | - | -
L-Rhamnose ketol-isomerase | beta-L-Rhamnose <=> L-Rhamnulose | cytosol | 5.3.1.14 | - | -
L-Rhamnose ketol-isomerase | alpha-L-Rhamnose <=> L-Rhamnulose | cytosol | 5.3.1.14 | - | -
rxn01762 | L-Rhamnose <=> L-Rhamnofuranose | cytosol | - | - | -
L-Rhamnofuranose:NAD+ 1-oxidoreductase | NAD + L-Rhamnofuranose <=> NADH + H+ + L-Rhamno-1,4-lactone | cytosol | 1.1.1.173 | - | -
L-rhamno-1,4-lactone lactonohydrolase | H2O + L-Rhamno-1,4-lactone <=> H+ + L-Rhamnonate | cytosol | 3.1.1.65 | - | -
L-Rhamnonate hydro-lyase | L-Rhamnonate => H2O + 2-Dehydro-3-deoxy-L-rhamnonate | cytosol | 4.2.1.90 | - | -
R02438 | beta-L-Rhamnose <=> L-Rhamnofuranose | cytosol | - | - | -
R02438 | alpha-L-Rhamnose <=> L-Rhamnofuranose | cytosol | - | - | -
ADPmannose sugarphosphohydrolase | H2O + ADP-mannose => AMP + 2 H+ + D-Mannose1-phosphate | cytosol | 3.6.1.21 | - | -
ATP:6-deoxy-L-galactose 1-phosphotransferase | ATP + L-Fucose <=> ADP + H+ + L-Fucose 1-phosphate | cytosol | 2.7.1.52 | - | -
L-Fucose Aldose-Ketose-Isomerase | L-Fucose <=> L-Fuculose | cytosol | 5.3.1.25, 5.3.1.3 | - | -
ATP:L-fuculose 1-phosphotransferase | ATP + L-Fuculose <=> ADP + H+ + L-Fuculose1-phosphate | cytosol | 2.7.1.51 | - | -
ATP:D-allose 6-phosphotransferase | ATP + D-Allose <=> ADP + H+ + D-Allose 6-phosphate | cytosol | 2.7.1.55 | - | -
D-Allose-6-Phosphate Aldose-Ketose-Isomerase | D-Allose 6-phosphate <=> Allulose 6-phosphate | cytosol | 5.3.1.- | - | -
L-fucose:NAD+ 1-oxidoreductase | NAD + L-Fucose <=> NADH + H+ + L-Fucono-1,5-lactone | cytosol | 1.1.1.122 | - | -
rxn40431_c | H2O + L-Fucono-1,5-lactone <=> H+ + L-Fuconate | cytosol | - | - | -
L-Fuconate hydro-lyase | L-Fuconate => H2O + 2-Dehydro-3-deoxy-L-fuconate | cytosol | 4.2.1.68 | - | -
rxn40432_c | NAD + 2-Dehydro-3-deoxy-L-fuconate <=> NADH + H+ + (5S)-5-hydroxy-2,4-dioxohexanoate | cytosol | - | - | -
L-2,4-diketo-3-deoxyrhamnoate hydrolase | H2O + (5S)-5-hydroxy-2,4-dioxohexanoate => Pyruvate + H+ + L-Lactate | cytosol | - | - | -
Rxnqt-4142 | H2O + L-Galactose 1-phosphate => Phosphate + L-Galactose | cytosol | 3.1.3.-, 3.1.3.93 | - | -
D-Glucitol:Nadp+ 1-Oxidoreductase | NADP + Sorbitol <=> NADPH + D-Glucose + H+ | cytosol | 1.1.1.21 | - | -
D-Sorbitol Reductase | NADPH + D-Glucose + H+ <=> NADP + Sorbitol | cytosol | 1.1.1.21 | - | -
D-Sorbitol:(acceptor) 1-oxidoreductase | FAD + Sorbitol <=> L-Sorbose + FADH2 | cytosol | 1.1.99.21 | - | -
D-Glucitol:NADP+ 1-oxidoreductase | NADP + Sorbitol <=> NADPH + H+ + ALPHA-D-GLUCOSE | cytosol | - | - | -